# C5-Branched dibasic acid metabolism - Cellvibrio sp. KY-YJ-3
KEGG pathway cek00660
Organism: Cellvibrio sp. KY-YJ-3 (Prokaryotes > Bacteria > other Gammaproteobacteria > Cellvibrio)
Genes are placed on KEGG's reference pathway by orthology. The organism may not use every step.
Class: Metabolism > Carbohydrate metabolism

## Isoleucine biosynthesis, pyruvate => 2-oxobutanoate (module M00535, partly present)
Step 1: Pyruvate => (R)-2-Methylmalate. Reaction R07399. No gene is listed for this step.
Step 2: (R)-2-Methylmalate <=> 2-Methylmaleate. (R)-2-Methylmalate <=> 2-Methylmaleate + H2O (R03896, EC 4.2.1.35). Catalysed by 3-isopropylmalate/(R)-2-methylmalate dehydratase large subunit: leuC (D0B88_14785); 3-isopropylmalate/(R)-2-methylmalate dehydratase small subunit: leuD (D0B88_14780).
Step 3: 2-Methylmaleate <=> D-erythro-3-Methylmalate. 2-Methylmaleate + H2O <=> D-erythro-3-Methylmalate (R03898, EC 4.2.1.35). Catalysed by 3-isopropylmalate/(R)-2-methylmalate dehydratase large subunit: leuC; 3-isopropylmalate/(R)-2-methylmalate dehydratase small subunit: leuD.
Step 4: D-erythro-3-Methylmalate <=> 2-Oxobutanoate. 2-Oxobutanoate + CO2 + NADH + H+ <=> D-erythro-3-Methylmalate + NAD+ (R00994, EC 1.1.1.85). Catalysed by 3-isopropylmalate dehydrogenase: leuB (D0B88_14775).

## Further reactions
* Pyruvate => (S)-2-Acetolactate. (S)-2-Acetolactate + CO2 <=> 2 Pyruvate (R00226, EC 2.2.1.6). Catalysed by acetolactate synthase I/II/III large subunit: D0B88_11215, D0B88_01120; acetolactate synthase I/III small subunit: D0B88_01115.
* Itaconate <=> Itaconyl-CoA. ATP + Itaconate + CoA <=> ADP + Orthophosphate + Itaconyl-CoA (R02404, EC 6.2.1.5). Catalysed by succinyl-CoA synthetase alpha subunit: D0B88_12050; succinyl-CoA synthetase beta subunit: D0B88_12045.
